Reactions with no subsystem in an organism or community that the file does not name (part 10 of 17)
Subsystem of temp_beforeGIMME (diCenzo-Lab/011_2023_Soybean_FBA), a genome-scale metabolic model of an organism or community that the file does not name. It holds 2411 reactions and 8792 genes.

- Root_NADPH + Root_Ox-Thioredoxin + Root_PROTON → Root_NADP + Root_Red-Thioredoxin in the cytosol. Root_R_THIOREDOXIN-REDUCT-NADPH-RXN_c, encoded by Root_GN7V-64635 or Root_GN7V-64636 or Root_GN7V-64666 or Root_GN7V-64676 or Root_GN7V-64686 or Root_GN7V-64719 or Root_GN7V-64796 or Root_GN7V-64841 or Root_GN7V-64945 or Root_GN7V-64950 or Root_GN7V-64988 or Root_GN7V-65030 or Root_GN7V-65094 or Root_GN7V-65101 or Root_GN7V-65148 or Root_GN7V-65172 or Root_GN7V-65214 or Root_GN7V-65273 or Root_GN7V-65547 or Root_GN7V-65633 or Root_GN7V-65636 or Root_GN7V-65643 or Root_GN7V-65802 or Root_GN7V-65932 or Root_GN7V-66185 or Root_GN7V-66237 or Root_GN7V-66247 or Root_GN7V-66304 or Root_GN7V-66342 or Root_GN7V-66343 or Root_GN7V-66425 or Root_GN7V-66467 or Root_GN7V-66568 or Root_GN7V-66581 or Root_GN7V-66756 or Root_GN7V-66969 or Root_GN7V-66972 or Root_GN7V-66975 or Root_GN7V-66977 or Root_GN7V-66980 or Root_GN7V-67137 or Root_GN7V-67183 or Root_GN7V-67243 or Root_GN7V-67259 or Root_GN7V-67285 or Root_GN7V-49442 or Root_GN7V-55616 or Root_GN7V-58351 or Root_GN7V-63644 or Root_GN7V-64289.
- Root_CDP + Root_Red-Thioredoxin → Root_DCDP + Root_Ox-Thioredoxin + Root_WATER in the cytosol. Root_R_CDPREDUCT-RXN_c, no gene assigned.
- Root_ATP + 2 Root_WATER → Root_AMP + 2 Root_PROTON + 2 Root_Pi in the cytosol. Root_R_APYRASE-RXN_c, encoded by Root_GN7V-45860 or Root_GN7V-61299 or Root_GN7V-61016 or Root_GN7V-63180 or Root_GN7V-52817 or Root_GN7V-43746 or Root_GN7V-52917.
- Root_ATP + Root_PROTON + Root_THR-tRNAs + Root_THR → Root_AMP + Root_Charged-THR-tRNAs + Root_PPI in the cytosol. Root_R_THREONINE--TRNA-LIGASE-RXN_c, encoded by Root_GN7V-64580 or Root_GN7V-45962 or Root_GN7V-54521 or Root_GN7V-55657 or Root_GN7V-63665.
- Root_CPD-674 + Root_NADPH + Root_OXYGEN-MOLECULE + Root_PROTON → Root_COUMARATE + Root_NADP + Root_WATER in the cytosol. Root_R_TRANS-CINNAMATE-4-MONOOXYGENASE-RXN_c, encoded by Root_GN7V-61551 or Root_GN7V-46708 or Root_GN7V-58916 or Root_GN7V-59177.
- Root_DIHYDRONEOPTERIN-P + Root_WATER → Root_DIHYDRO-NEO-PTERIN + Root_Pi in the cytosol. Root_R_DIHYDRONEOPTERIN-MONO-P-DEPHOS-RXN_c, no gene assigned.
- Root_DIHYDRO-NEO-PTERIN → Root_AMINO-OH-HYDROXYMETHYL-DIHYDROPTERIDINE + Root_GLYCOLALDEHYDE in the cytosol. Root_R_H2NEOPTERINALDOL-RXN_c, encoded by Root_GN7V-57113 or Root_GN7V-54689 or Root_GN7V-54421 or Root_GN7V-53607.
- Root_GLYCOLALDEHYDE + Root_NAD + Root_WATER → Root_GLYCOLLATE + Root_NADH + 2 Root_PROTON in the cytosol. Root_R_GLYCOLALD-DEHYDROG-RXN_c, no gene assigned.
- Root_ATP + Root_PROTON + Root_TRP-tRNAs + Root_TRP → Root_AMP + Root_Charged-TRP-tRNAs + Root_PPI in the cytosol. Root_R_TRYPTOPHAN--TRNA-LIGASE-RXN_c, encoded by Root_GN7V-42404 or Root_GN7V-49182 or Root_GN7V-56499 or Root_GN7V-58448.
- Root_PROTON + Root_UDP-GLUCURONATE → Root_CARBON-DIOXIDE + Root_UDP-D-XYLOSE in the cytosol. Root_R_UDP-GLUCURONATE-DECARBOXYLASE-RXN_c, encoded by Root_GN7V-40664 or Root_GN7V-44636 or Root_GN7V-45271 or Root_GN7V-45376 or Root_GN7V-46065 or Root_GN7V-46578 or Root_GN7V-48249 or Root_GN7V-49980 or Root_GN7V-50932 or Root_GN7V-51211 or Root_GN7V-51216 or Root_GN7V-51441 or Root_GN7V-54157 or Root_GN7V-56714 or Root_GN7V-57525 or Root_GN7V-57905 or Root_GN7V-60780 or Root_GN7V-61490 or Root_GN7V-62779 or Root_GN7V-63285 or Root_GN7V-63500 or Root_GN7V-64043.
- Root_CPD-12513 ⇌ Root_UDP-D-XYLOSE in the cytosol. Root_R_UDP-ARABINOSE-4-EPIMERASE-RXN_c, encoded by Root_GN7V-51861 or Root_GN7V-44486 or Root_GN7V-48770 or Root_GN7V-63619 or Root_GN7V-53848 or Root_GN7V-48594 or Root_GN7V-64964.
- Root_ATP + Root_PROTON + Root_VAL-tRNAs + Root_VAL → Root_AMP + Root_Charged-VAL-tRNAs + Root_PPI in the cytosol. Root_R_VALINE--TRNA-LIGASE-RXN_c, encoded by Root_GN7V-65895 or Root_GN7V-52063 or Root_GN7V-53764 or Root_GN7V-54596 or Root_GN7V-59146 or Root_GN7V-61830.
- 0.25 Nodule_ATP + 0.25 Root_ATP + 0.75 Root_PROTON → 0.25 Nodule_ADP + 1.25 Nodule_MNXM1 + 0.25 Nodule_MNXM9 + 0.25 Root_ADP + 0.25 Root_Pi in the cytosol. TRN_PROTON, no gene assigned.
- Root_CPD-7078 + Root_Pi → Root_CPD4FS-5 + Root_GDP + Root_PROTON in the cytosol. Root_R_RXN4FS-8_c, no gene assigned.
- Root_CPD4FS-5 + Root_WATER → Root_L-gulopyranose + Root_Pi in the cytosol. Root_R_RXN4FS-9_c, no gene assigned.
- Root_L-gulopyranose + Root_NAD → Root_L-GULONO-1-4-LACTONE + Root_NADH + Root_PROTON in the cytosol. Root_R_RXN4FS-10_c, no gene assigned.
- Root_L-GULONO-1-4-LACTONE + Root_OXYGEN-MOLECULE → Root_CPD-329 + Root_HYDROGEN-PEROXIDE in the cytosol. Root_R_L-GULONOLACTONE-OXIDASE-RXN_c, encoded by Root_GN7V-64704 or Root_GN7V-64722 or Root_GN7V-64773 or Root_GN7V-66143 or Root_GN7V-66189 or Root_GN7V-66587 or Root_GN7V-66691 or Root_GN7V-55559.
- Root_CPD-329 → Root_ASCORBATE + Root_PROTON in the cytosol. Root_R_RXN-8784_c, no gene assigned.
- 0.25 Root_ATP + 0.75 Root_PROTON → 0.25 Root_ADP + 0.25 Root_Pi in the cytosol. Root_R_PROTON_xt, no gene assigned.
- Root_GDP-L-GALACTOSE + Root_Pi → Root_CPDQT-4 + Root_GDP + Root_PROTON in the cytosol. Root_R_RXNQT-4141_c, encoded by Root_GN7V-42813 or Root_GN7V-53190 or Root_GN7V-53871 or Root_GN7V-60188.
- 0.25 Nodule_ATP + 0.25 Root_ATP + 0.75 Root_Pi → 0.25 Nodule_ADP + 0.25 Nodule_MNXM1 + 1.25 Nodule_MNXM9 + 0.25 Root_ADP + 0.25 Root_PROTON in the cytosol. TRN_Pi, no gene assigned.
- Root_L-GULONO-1-4-LACTONE + Root_OXYGEN-MOLECULE → Root_ASCORBATE + Root_HYDROGEN-PEROXIDE + Root_PROTON in the cytosol. Root_R_RXN-13689_c, encoded by Root_GN7V-64704 or Root_GN7V-64722 or Root_GN7V-64773 or Root_GN7V-66143 or Root_GN7V-66189 or Root_GN7V-66587 or Root_GN7V-66691 or Root_GN7V-55559.
- Root_DUTP + Root_WATER → Root_DUMP + Root_PPI + Root_PROTON in the cytosol. Root_R_DUTP-PYROP-RXN_c, encoded by Root_GN7V-45724 or Root_GN7V-64092.
- Root_CPD-11281 + Root_OXYGEN-MOLECULE + Root_WATER → Root_GLUTATHIONE + 2 Root_PROTON + Root_SO3 in the cytosol. Root_R_FESGSHTHIO-RXN_c, encoded by Root_GN7V-55258 or Root_GN7V-50524.
- Root_GLC-6-P + Root_WATER → Root_GLC + Root_Pi in the cytosol. Root_R_GLUCOSE-6-PHOSPHATASE-RXN_c, encoded by Root_GN7V-42958.
- Root_ATP + Root_GLC → Root_ADP + Root_GLC-6-P + Root_PROTON in the cytosol. Root_R_GLUCOKIN-RXN_c, encoded by Root_GN7V-64116 or Root_GN7V-49301.
- Root_ALPHA-GLC-6-P ⇌ Root_GLC-6-P in the cytosol. Root_R_GLUCOSE-6-PHOSPHATE-1-EPIMERASE-RXN_c, encoded by Root_GN7V-64688 or Root_GN7V-64791 or Root_GN7V-65614 or Root_GN7V-42137 or Root_GN7V-42636 or Root_GN7V-43451 or Root_GN7V-43818 or Root_GN7V-48477 or Root_GN7V-51142 or Root_GN7V-53247 or Root_GN7V-54964 or Root_GN7V-55315 or Root_GN7V-56609 or Root_GN7V-57634 or Root_GN7V-62995.
- Root_GLC-6-P ⇌ Root_FRUCTOSE-6P in the cytosol. Root_R_PGLUCISOM-RXN_c, encoded by Root_GN7V-56508 or Root_GN7V-49500 or Root_GN7V-43227 or Root_GN7V-59974 or Root_GN7V-47550.
- Root_ATP + Root_FRUCTOSE-6P → Root_ADP + Root_FRUCTOSE-16-DIPHOSPHATE + Root_PROTON in the cytosol. Root_R_6PFRUCTPHOS-RXN_c, encoded by Root_GN7V-65207 or Root_GN7V-65792 or Root_GN7V-66059 or Root_GN7V-66538 or Root_GN7V-66593 or Root_GN7V-66703 or Root_GN7V-42242 or Root_GN7V-44356 or Root_GN7V-45920 or Root_GN7V-46025 or Root_GN7V-46497 or Root_GN7V-46717 or Root_GN7V-47824 or Root_GN7V-48632 or Root_GN7V-50393 or Root_GN7V-52061 or Root_GN7V-52451 or Root_GN7V-52576 or Root_GN7V-52637 or Root_GN7V-55844 or Root_GN7V-56956 or Root_GN7V-58595 or Root_GN7V-62507.
- Root_MANNOSE-6P ⇌ Root_FRUCTOSE-6P in the cytosol. Root_R_MANNPISOM-RXN_c, encoded by Root_GN7V-44271 or Root_GN7V-50314 or Root_GN7V-50721 or Root_GN7V-62188.
- Root_GLC-1-P ⇌ Root_GLC-6-P in the cytosol. Root_R_PHOSPHOGLUCMUT-RXN_c, encoded by Root_GN7V-50206 or Root_GN7V-55679.
- Root_GTP + Root_WATER → Root_DIHYDRONEOPTERIN-P3 + Root_FORMATE + Root_PROTON in the cytosol. Root_R_GTP-CYCLOHYDRO-I-RXN_c, encoded by Root_GN7V-46415 or Root_GN7V-48468 or Root_GN7V-49072 or Root_GN7V-50697 or Root_GN7V-55026.
- Root_DIHYDRONEOPTERIN-P3 + Root_WATER → Root_DIHYDRONEOPTERIN-P + Root_PPI + Root_PROTON in the cytosol. Root_R_H2NEOPTERINP3PYROPHOSPHOHYDRO-RXN_c, encoded by Root_GN7V-44698 or Root_GN7V-49923 or Root_GN7V-42032 or Root_GN7V-51401 or Root_GN7V-66322 or Root_GN7V-66737.
- Root_GTP + 3 Root_WATER → Root_DIAMINO-OH-PHOSPHORIBOSYLAMINO-PYR + Root_FORMATE + Root_PPI + 2 Root_PROTON in the cytosol. Root_R_GTP-CYCLOHYDRO-II-RXN_c, encoded by Root_GN7V-44103 or Root_GN7V-44009 or Root_GN7V-46614 or Root_GN7V-48339 or Root_GN7V-48704 or Root_GN7V-59525 or Root_GN7V-63317 or Root_GN7V-64257.
- Root_ATP + Root_WATER → Root_ADP + Root_PROTON + Root_Pi in the cytosol. Root_R_H+_ATPase_c, no gene assigned.
- Root_IMP + Root_NAD + Root_WATER → Root_NADH + Root_PROTON + Root_XANTHOSINE-5-PHOSPHATE in the cytosol. Root_R_IMP-DEHYDROG-RXN_c, encoded by Root_GN7V-49813 or Root_GN7V-59130.
- Root_MET + Root_WATER → Root_2-OXOBUTANOATE + Root_AMMONIUM + Root_CPD-7671 in the cytosol. Root_R_METHIONINE-GAMMA-LYASE-RXN_c, encoded by Root_GN7V-46373 or Root_GN7V-57871 or Root_GN7V-42135 or Root_GN7V-64903 or Root_GN7V-66305.
- Root_1-L-MYO-INOSITOL-1-P + Root_WATER → Root_MYO-INOSITOL + Root_Pi in the cytosol. Root_R_MYO-INOSITOL-1OR-4-MONOPHOSPHATASE-RXN_c, encoded by Root_GN7V-62723 or Root_GN7V-47104 or Root_GN7V-55181 or Root_GN7V-60803 or Root_GN7V-41122 or Root_GN7V-57272.
- Root_CPD-14553 + Root_MYO-INOSITOL → Root_CPD-458 + Root_PROTON + Root_UDP in the cytosol. Root_R_2.4.1.123-RXN_c, encoded by Root_GN7V-41491 or Root_GN7V-54639 or Root_GN7V-56099 or Root_GN7V-57058 or Root_GN7V-58483 or Root_GN7V-62267 or Root_G-9692.
- Root_CPD-1099 + Root_CPD-458 → Root_CPD-170 + Root_MYO-INOSITOL in the cytosol. Root_R_2.4.1.67-RXN_c, encoded by Root_GN7V-51278.
- Root_CPD-458 + Root_SUCROSE → Root_CPD-1099 + Root_MYO-INOSITOL in the cytosol. Root_R_2.4.1.82-RXN_c, encoded by Root_GN7V-44713 or Root_GN7V-56735 or Root_GN7V-58657 or Root_GN7V-54089 or Root_GN7V-56545 or Root_GN7V-55550 or Root_GN7V-48268 or Root_GN7V-53410 or Root_GN7V-48532 or Root_GN7V-53469 or Root_GN7V-52423 or Root_GN7V-60720 or Root_GN7V-58740.
- Root_CPD-1099 + Root_WATER → Root_ALPHA-D-GALACTOSE + Root_SUCROSE in the cytosol. Root_R_RXN-11502_c, encoded by Root_GN7V-56545 or Root_GN7V-55550 or Root_GN7V-53410 or Root_GN7V-48532 or Root_GN7V-53469.
- Root_ALPHA-D-GALACTOSE + Root_ATP → Root_ADP + Root_GALACTOSE-1P + Root_PROTON in the cytosol. Root_R_GALACTOKIN-RXN_c, encoded by Root_GN7V-56430 or Root_GN7V-58281 or Root_GN7V-58897.
- Root_CPD-12575 + Root_GALACTOSE-1P → Root_CPD-14553 + Root_GLC-1-P in the cytosol. Root_R_GALACTURIDYLYLTRANS-RXN_c, no gene assigned.
- Root_CPD-12575 ⇌ Root_CPD-14553 in the cytosol. Root_R_UDPGLUCEPIM-RXN_c, encoded by Root_GN7V-56430 or Root_GN7V-58897 or Root_GN7V-45419 or Root_GN7V-45421 or Root_GN7V-48594 or Root_GN7V-49454 or Root_GN7V-50619 or Root_GN7V-53848 or Root_GN7V-55110 or Root_GN7V-55652 or Root_GN7V-55682 or Root_GN7V-56988.
- Root_GDP-L-GALACTOSE + Root_GLC-1-P → Root_CPDQT-4 + Root_GDP-D-GLUCOSE in the cytosol. Root_R_RXN4FS-13_c, encoded by Root_GN7V-42813 or Root_GN7V-60188 or Root_GN7V-53871 or Root_GN7V-53190.
- Root_GDP-D-GLUCOSE → Root_CELLULOSE + Root_GDP + Root_PROTON in the cytosol. Root_R_CELLULOSE-SYNTHASE-GDP-FORMING-RXN_c, encoded by Root_GN7V-51037 or Root_GN7V-62964 or Root_GN7V-47877 or Root_GN7V-57979 or Root_GN7V-41012 or Root_GN7V-46950.
- Root_GLC-1-P ⇌ Root_D-glucopyranose-6-phosphate in the cytosol. Root_R_RXN66-532_c, encoded by Root_GN7V-46012 or Root_GN7V-56203 or Root_GN7V-55052 or Root_GN7V-42682 or Root_GN7V-54652 or Root_GN7V-42395 or Root_GN7V-59945 or Root_GN7V-50206 or Root_GN7V-55679.
- Root_D-glucopyranose-6-phosphate → Root_1-L-MYO-INOSITOL-1-P in the cytosol. Root_R_MYO-INOSITOL-1-PHOSPHATE-SYNTHASE-RXN_c, encoded by Root_GN7V-47587 or Root_GN7V-55730 or Root_GN7V-60501 or Root_GN7V-61214.
- Root_D-glucopyranose-6-phosphate → Root_FRUCTOSE-6P in the cytosol. Root_R_RXN-13720_c, encoded by Root_GN7V-56508 or Root_GN7V-61950 or Root_GN7V-49500 or Root_GN7V-43227 or Root_GN7V-59974 or Root_GN7V-58754 or Root_GN7V-47550 or Root_GN7V-46849.
- Root_SUCROSE + Root_WATER → Root_ALPHA-GLUCOSE + Root_BETA-D-FRUCTOSE in the cytosol. Root_R_RXN-1461_c, encoded by Root_GN7V-64654 or Root_GN7V-64800 or Root_GN7V-65382 or Root_GN7V-65484 or Root_GN7V-65620 or Root_GN7V-65687 or Root_GN7V-66198 or Root_GN7V-66205 or Root_GN7V-66635 or Root_GN7V-66689.
- Root_ALPHA-GLUCOSE + Root_ATP → Root_ADP + Root_ALPHA-GLC-6-P + Root_PROTON in the cytosol. Root_R_RXN-1685_c, no gene assigned.
- Root_ATP + Root_BETA-D-FRUCTOSE → Root_ADP + Root_FRUCTOSE-6P + Root_PROTON in the cytosol. Root_R_FRUCTOKINASE-RXN_c, encoded by Root_GN7V-43253 or Root_GN7V-57088 or Root_GN7V-49822 or Root_GN7V-41644 or Root_GN7V-48590 or Root_GN7V-64116 or Root_GN7V-49301 or Root_GN7V-53562 or Root_GN7V-41806 or Root_GN7V-42255 or Root_GN7V-52535 or Root_GN7V-65154 or Root_GN7V-66647 or Root_GN7V-42008 or Root_GN7V-42034 or Root_GN7V-43016 or Root_GN7V-44554 or Root_GN7V-44804 or Root_GN7V-46338 or Root_GN7V-48779 or Root_GN7V-51426 or Root_GN7V-54580 or Root_GN7V-55152 or Root_GN7V-56351 or Root_GN7V-56680 or Root_GN7V-56901 or Root_GN7V-57910 or Root_GN7V-57998 or Root_GN7V-59246 or Root_GN7V-62134 or Root_GN7V-63455.
- 0.25 Nodule_ATP + 0.25 Root_ATP + Root_SUCROSE → 0.25 Nodule_ADP + Nodule_MNXM167 + 0.25 Nodule_MNXM1 + 0.25 Nodule_MNXM9 + 0.25 Root_ADP + 0.25 Root_PROTON + 0.25 Root_Pi in the cytosol. TRN_SUCROSE, no gene assigned.
- Root_ATP + Root_UDP → Root_ADP + Root_UTP in the cytosol. Root_R_UDPKIN-RXN_c, encoded by Root_GN7V-52215 or Root_GN7V-45814 or Root_GN7V-63860 or Root_GN7V-56959.
- Root_Red-Thioredoxin + Root_UDP → Root_DUDP + Root_Ox-Thioredoxin + Root_WATER in the cytosol. Root_R_UDPREDUCT-RXN_c, no gene assigned.
- Root_ATP + Root_DUDP → Root_ADP + Root_DUTP in the cytosol. Root_R_DUDPKIN-RXN_c, encoded by Root_GN7V-45814 or Root_GN7V-63860.
- Root_DUTP + 2 Root_WATER → Root_DUMP + 2 Root_PROTON + 2 Root_Pi in the cytosol. Root_R_RXN-14199_c, no gene assigned.
- Root_DUDP + Root_WATER → Root_DUMP + Root_PROTON + Root_Pi in the cytosol. Root_R_RXN-14220_c, no gene assigned.
- Root_NAD + Root_WATER → Root_AMP + Root_NICOTINAMIDE_NUCLEOTIDE + 2 Root_PROTON in the cytosol. Root_R_NADPYROPHOSPHAT-RXN_c, encoded by Root_GN7V-43267 or Root_GN7V-64801 or Root_GN7V-65185 or Root_GN7V-65201 or Root_GN7V-66322 or Root_GN7V-66737 or Root_GN7V-66864 or Root_GN7V-66881 or Root_GN7V-66905 or Root_GN7V-41469 or Root_GN7V-42032 or Root_GN7V-42049 or Root_GN7V-42526 or Root_GN7V-42929 or Root_GN7V-43389 or Root_GN7V-44283 or Root_GN7V-44671 or Root_GN7V-44698 or Root_GN7V-48534 or Root_GN7V-49658 or Root_GN7V-49923 or Root_GN7V-51401 or Root_GN7V-51997 or Root_GN7V-53226 or Root_GN7V-53947 or Root_GN7V-55222 or Root_GN7V-55516 or Root_GN7V-55631 or Root_GN7V-55724 or Root_GN7V-55761 or Root_GN7V-56122 or Root_GN7V-56133 or Root_GN7V-57343 or Root_GN7V-57560 or Root_GN7V-58090 or Root_GN7V-58403 or Root_GN7V-59684 or Root_GN7V-60786 or Root_GN7V-60814 or Root_GN7V-62248.
- Root_OXYGEN-MOLECULE + Root_SPERMIDINE + Root_WATER → Root_CPD-6082 + Root_HYDROGEN-PEROXIDE + Root_PUTRESCINE in the cytosol. Root_R_RXN-12089_c, encoded by Root_GN7V-57491 or Root_GN7V-57836 or Root_GN7V-59157 or Root_GN7V-56338 or Root_GN7V-44932 or Root_GN7V-43756 or Root_GN7V-49764 or Root_GN7V-60976 or Root_GN7V-60836 or Root_GN7V-47911 or Root_GN7V-53484 or Root_GN7V-41254 or Root_GN7V-53025 or Root_GN7V-40510 or Root_GN7V-58466 or Root_GN7V-46016 or Root_GN7V-62231 or Root_GN7V-59659 or Root_GN7V-48571 or Root_GN7V-60367 or Root_GN7V-59372 or Root_GN7V-64417.
- Root_CPD-6082 + Root_NAD + Root_WATER → Root_B-ALANINE + Root_NADH + 2 Root_PROTON in the cytosol. Root_R_RXN-12332_c, encoded by Root_GN7V-50376 or Root_GN7V-48797.
- Root_2-KETO-GLUTARAMATE + Root_WATER → Root_2-KETOGLUTARATE + Root_AMMONIUM in the cytosol. Root_R_RXN-13072_c, no gene assigned.
- Root_CPD-4564 + Root_WATER → Root_CPD-4563 + Root_MALONATE + Root_PROTON in the cytosol. Root_R_RXN-4704_c, no gene assigned.
- Root_PHOSPHORYL-CHOLINE + Root_WATER → Root_CHOLINE + Root_Pi in the cytosol. Root_R_RXN-5647_c, encoded by Root_GN7V-46444 or Root_GN7V-46090 or Root_GN7V-56475 or Root_GN7V-59272 or Root_GN7V-47792 or Root_GN7V-47565 or Root_GN7V-47076 or Root_GN7V-53102.
- Root_ATP + Root_CHOLINE → Root_ADP + Root_PHOSPHORYL-CHOLINE + Root_PROTON in the cytosol. Root_R_CHOLINE-KINASE-RXN_c, encoded by Root_GN7V-57620 or Root_GN7V-65354 or Root_GN7V-57349 or Root_GN7V-62726 or Root_G-9861 or Root_G-9860.
- Root_PHOSPHORYL-ETHANOLAMINE + Root_WATER → Root_ETHANOL-AMINE + Root_Pi in the cytosol. Root_R_RXN-7948_c, encoded by Root_GN7V-46444 or Root_GN7V-46090 or Root_GN7V-56475 or Root_GN7V-59272 or Root_GN7V-47792 or Root_GN7V-47565 or Root_GN7V-47076 or Root_GN7V-53102.
- Root_ATP + Root_ETHANOL-AMINE → Root_ADP + Root_PHOSPHORYL-ETHANOLAMINE + Root_PROTON in the cytosol. Root_R_ETHANOLAMINE-KINASE-RXN_c, encoded by Root_GN7V-63698 or Root_GN7V-65354 or Root_GN7V-65766 or Root_GN7V-48254 or Root_GN7V-57349 or Root_GN7V-57388 or Root_GN7V-57620 or Root_GN7V-58096 or Root_GN7V-59791 or Root_GN7V-62726.
- Root_CPD-2961 + Root_WATER → Root_GLUCONATE + Root_Pi in the cytosol. Root_R_RXN0-5185_c, encoded by Root_GN7V-49321 or Root_GN7V-43544 or Root_GN7V-42958 or Root_GN7V-42150 or Root_GN7V-46716 or Root_GN7V-58640.
- Root_ATP + Root_GLUCONATE → Root_ADP + Root_CPD-2961 + Root_PROTON in the cytosol. Root_R_GLUCONOKIN-RXN_c, encoded by Root_GN7V-65760 or Root_GN7V-66121 or Root_GN7V-40802 or Root_GN7V-60001.
- Root_ATP + Root_WATER → Root_ADP + Root_PROTON + Root_Pi in the cytosol. Root_R_RXN0-5205_c, encoded by Root_GN7V-57359 or Root_GN7V-41128 or Root_GN7V-62576.
- Root_NAD + Root_WATER + Root_XANTHINE → Root_NADH + Root_PROTON + Root_URATE in the cytosol. Root_R_RXN0-901_c, encoded by Root_GN7V-50741 or Root_GN7V-55842 or Root_GN7V-65339.
- Root_OXYGEN-MOLECULE + Root_URATE + 2 Root_WATER → Root_CARBON-DIOXIDE + Root_HYDROGEN-PEROXIDE + Root_S-ALLANTOIN in the cytosol. Root_R_URICASE_c, no gene assigned.
- 0.25 Leave_ATP + 0.25 Root_ATP + Root_S-ALLANTOIN → 0.25 Leave_ADP + 0.25 Leave_PROTON + 0.25 Leave_Pi + Leave_S-ALLANTOIN + 0.25 Root_ADP + 0.25 Root_PROTON + 0.25 Root_Pi in the cytosol. TRS_S-ALLANTOIN, no gene assigned.
- 0.25 Leave_ATP + Leave_S-ALLANTOIN + 0.25 Root_ATP → 0.25 Leave_ADP + 0.25 Leave_PROTON + 0.25 Leave_Pi + 0.25 Root_ADP + 0.25 Root_PROTON + 0.25 Root_Pi + Root_S-ALLANTOIN in the cytosol. TSR_S-ALLANTOIN, no gene assigned.
- Root_ACETALD + Root_NAD + Root_WATER → Root_ACET + Root_NADH + 2 Root_PROTON in the cytosol. Root_R_RXN66-3_c, encoded by Root_GN7V-61820 or Root_GN7V-52123 or Root_GN7V-51587 or Root_GN7V-51236 or Root_GN7V-44597 or Root_GN7V-60209 or Root_GN7V-61964 or Root_GN7V-49137 or Root_GN7V-43049.
- Root_ATP + Root_MET + Root_WATER → Root_PPI + Root_Pi + Root_S-ADENOSYLMETHIONINE in the cytosol. Root_R_S-ADENMETSYN-RXN_c, encoded by Root_GN7V-62775 or Root_GN7V-59454 or Root_GN7V-52426 or Root_GN7V-42084 or Root_GN7V-62538 or Root_GN7V-56152 or Root_GN7V-58549 or Root_GN7V-48603 or Root_GN7V-60338 or Root_GN7V-52739 or Root_GN7V-54380 or Root_GN7V-60432.
- Root_CPD-12575 + 2 Root_NAD + Root_WATER → 2 Root_NADH + 3 Root_PROTON + Root_UDP-GLUCURONATE in the cytosol. Root_R_UGD-RXN_c, encoded by Root_GN7V-43260 or Root_GN7V-43574 or Root_GN7V-44081 or Root_GN7V-44993 or Root_GN7V-48422 or Root_GN7V-51057 or Root_GN7V-56065 or Root_GN7V-56393 or Root_GN7V-58857 or Root_GN7V-61925.
- Root_UDP-GLUCURONATE → Root_UDP-D-GALACTURONATE in the cytosol. Root_R_UDP-GLUCURONATE-4-EPIMERASE-RXN_c, encoded by Root_GN7V-44136 or Root_GN7V-44440 or Root_GN7V-46986 or Root_GN7V-48449 or Root_GN7V-50963 or Root_GN7V-54147 or Root_GN7V-54528 or Root_GN7V-55151 or Root_GN7V-57175 or Root_GN7V-59747 or Root_GN7V-62832.
- Root_WATER → Nodule_MNXM2 in the cytosol. TRN_WATER, no gene assigned.
- Root_GDP-MANNOSE ⇌ Root_GDP-L-GALACTOSE in the cytosol. Root_R_RXN-1882_c, encoded by Root_GN7V-41117 or Root_GN7V-48922 or Root_GN7V-53540 or Root_GN7V-54869 or Root_GN7V-61321.
- Root_GDP-MANNOSE → Root_CPD-7078 in the cytosol. Root_R_RXN-7771_c, encoded by Root_GN7V-61321 or Root_GN7V-48922 or Root_GN7V-54869 or Root_GN7V-53540 or Root_GN7V-41117.
- 0.25 Nodule_ATP + 0.25 Root_ATP + Root_PRO → 0.25 Nodule_ADP + Nodule_MNXM114 + 0.25 Nodule_MNXM1 + 0.25 Nodule_MNXM9 + 0.25 Root_ADP + 0.25 Root_PROTON + 0.25 Root_Pi in the cytosol. TRN_PRO, no gene assigned.
- 0.25 Nodule_ATP + 0.25 Root_ATP + Root_GLT → 0.25 Nodule_ADP + 0.25 Nodule_MNXM1 + Nodule_MNXM89557 + 0.25 Nodule_MNXM9 + 0.25 Root_ADP + 0.25 Root_PROTON + 0.25 Root_Pi in the cytosol. TRN_GLT, no gene assigned.
- Root_ATP + Root_GLN-tRNAs + Root_GLN → Root_AMP + Root_Charged-GLN-tRNAs + Root_PPI in the cytosol. Root_R_GLUTAMINE--TRNA-LIGASE-RXN_c, encoded by Root_GN7V-42398 or Root_GN7V-49021 or Root_GN7V-50353 or Root_GN7V-58108.
- 0.25 Nodule_ATP + 0.25 Root_ATP + Root_GLN → 0.25 Nodule_ADP + 0.25 Nodule_MNXM1 + Nodule_MNXM37 + 0.25 Nodule_MNXM9 + 0.25 Root_ADP + 0.25 Root_PROTON + 0.25 Root_Pi in the cytosol. TRN_GLN, no gene assigned.
- Nodule_ATP + Nodule_GLN-tRNAs + Nodule_MNXM37 → Nodule_AMP + Nodule_Charged-GLN-tRNAs + Nodule_PPI in the cytosol. Nodule_R_GLUTAMINE--TRNA-LIGASE-RXN_c, encoded by Nodule_GN7V-42398 or Nodule_GN7V-49021 or Nodule_GN7V-50353 or Nodule_GN7V-58108.
- Root_OXYGEN-MOLECULE + Root_PYRIDOXINE-5P → Root_HYDROGEN-PEROXIDE + Root_PYRIDOXAL_PHOSPHATE in the cytosol. Root_R_PNPOXI-RXN_c, encoded by Root_GN7V-65459 or Root_GN7V-66152 or Root_GN7V-51722.
- Root_ATP + Root_OXALACETIC_ACID → Root_ADP + Root_CARBON-DIOXIDE + Root_PHOSPHO-ENOL-PYRUVATE in the cytosol. Root_R_PEPCARBOXYKIN-RXN_c, encoded by Root_GN7V-55577 or Root_GN7V-44890 or Root_GN7V-44934 or Root_GN7V-47348 or Root_GN7V-51274 or Root_GN7V-53393 or Root_GN7V-58263 or Root_GN7V-63099.
- Nodule_MNXM4 + Nodule_MNXM76 + Nodule_NADPH → Nodule_CPD-267 + Nodule_MNXM2 + Nodule_NADP in the cytosol. Nodule_R_TYROSINE-N-MONOOXYGENASE-RXN_c, no gene assigned.
- Nodule_MNXM98 + Nodule_NAD → Nodule_MNXM1 + Nodule_NADH + Nodule_OXALACETIC_ACID in the cytosol. Nodule_R_RXN-13408_c, encoded by Nodule_GN7V-43515 or Nodule_GN7V-64411.
- Nodule_GTP + Nodule_OXALACETIC_ACID → Nodule_GDP + Nodule_MNXM13 + Nodule_MNXM73 in the cytosol. Nodule_R_4.1.1.32-RXN_c, encoded by Nodule_GN7V-63099 or Nodule_GN7V-44934 or Nodule_GN7V-44890 or Nodule_GN7V-58263 or Nodule_GN7V-53393 or Nodule_GN7V-66714.
- Nodule_MNXM60 + Nodule_MNXM73 → Nodule_MNXM9 + Nodule_OXALACETIC_ACID in the cytosol. Nodule_R_PEPCARBOX-RXN_c, encoded by Nodule_GN7V-40511 or Nodule_GN7V-42875 or Nodule_GN7V-42956 or Nodule_GN7V-42981 or Nodule_GN7V-44774 or Nodule_GN7V-46591 or Nodule_GN7V-48672 or Nodule_GN7V-49116 or Nodule_GN7V-53580 or Nodule_GN7V-54362 or Nodule_GN7V-55737 or Nodule_GN7V-57825 or Nodule_GN7V-60296 or Nodule_GN7V-60392 or Nodule_GN7V-61034 or Nodule_GN7V-63575.
- Nodule_ATP + Nodule_OXALACETIC_ACID → Nodule_ADP + Nodule_MNXM13 + Nodule_MNXM73 in the cytosol. Nodule_R_PEPCARBOXYKIN-RXN_c, encoded by Nodule_GN7V-55577 or Nodule_GN7V-44890 or Nodule_GN7V-44934 or Nodule_GN7V-47348 or Nodule_GN7V-51274 or Nodule_GN7V-53393 or Nodule_GN7V-58263 or Nodule_GN7V-63099.
- Nodule_CPD-659 + Nodule_OXALACETIC_ACID ⇌ Nodule_MNXM42 + Nodule_PREPHENATE in the cytosol. Nodule_R_PREPHENATE-ASP-TRANSAMINE-RXN_c, encoded by Nodule_GN7V-55492 or Nodule_GN7V-63780 or Nodule_GN7V-48344 or Nodule_GN7V-50509 or Nodule_GN7V-62172 or Nodule_GN7V-48800.
- Nodule_MNXM42 ⇌ Nodule_MNXM974 in the cytosol. Nodule_R_ASPARTATE-RACEMASE-RXN_c, encoded by Nodule_GN7V-65296 or Nodule_GN7V-65840 or Nodule_GN7V-66554 or Nodule_GN7V-66651.
- Nodule_NAD + Nodule_S-HYDROXYMETHYLGLUTATHIONE → Nodule_CPD-548 + Nodule_MNXM1 + Nodule_NADH in the cytosol. Nodule_R_RXN-2962-NAD_c, encoded by Nodule_GN7V-44274 or Nodule_GN7V-49268 or Nodule_GN7V-53904 or Nodule_GN7V-59631.
- Nodule_NAD + Nodule_PROPIONYL-COA → Nodule_ACRYLYL-COA + Nodule_MNXM1 + Nodule_NADH in the cytosol. Nodule_R_RXN-8568_c, encoded by Nodule_GN7V-65244 or Nodule_GN7V-66111 or Nodule_GN7V-66376 or Nodule_GN7V-66715.
- Nodule_RIBULOSE-5P → Nodule_DIHYDROXY-BUTANONE-P + Nodule_FORMATE + Nodule_MNXM1 in the cytosol. Nodule_R_DIOHBUTANONEPSYN-RXN_c, encoded by Nodule_GN7V-48339 or Nodule_GN7V-48704 or Nodule_GN7V-59525 or Nodule_GN7V-44009 or Nodule_GN7V-46614 or Nodule_GN7V-64257 or Nodule_GN7V-63317.
- Nodule_RIBOSE-5P ⇌ Nodule_RIBULOSE-5P in the cytosol. Nodule_R_RIB5PISOM-RXN_c, encoded by Nodule_GN7V-65029 or Nodule_GN7V-65221 or Nodule_GN7V-65586 or Nodule_GN7V-44832 or Nodule_GN7V-49691 or Nodule_GN7V-49897 or Nodule_GN7V-51962 or Nodule_GN7V-57111.
- Nodule_RIBULOSE-5P ⇌ Nodule_XYLULOSE-5-PHOSPHATE in the cytosol. Nodule_R_RIBULP3EPIM-RXN_c, encoded by Nodule_GN7V-41309 or Nodule_GN7V-41776 or Nodule_GN7V-44965 or Nodule_GN7V-61836.
- Nodule_ATP + Nodule_MNXM91126 → Nodule_ADP + Nodule_CPD-1825 + Nodule_MNXM1 in the cytosol. Nodule_R_L-ARABINOKINASE-RXN_c, encoded by Nodule_GN7V-41944 or Nodule_GN7V-56473.
- Nodule_L-GULONO-1-4-LACTONE + Nodule_MNXM4 → Nodule_ASCORBATE + Nodule_MNXM1 + Nodule_MNXM22 in the cytosol. Nodule_R_RXN-13689_c, encoded by Nodule_GN7V-64704 or Nodule_GN7V-64722 or Nodule_GN7V-64773 or Nodule_GN7V-66143 or Nodule_GN7V-66189 or Nodule_GN7V-66587 or Nodule_GN7V-66691 or Nodule_GN7V-55559.
- Nodule_ATP + Nodule_RIBOFLAVIN → Nodule_ADP + Nodule_FMN + Nodule_MNXM1 in the cytosol. Nodule_R_RIBOFLAVINKIN-RXN_c, encoded by Nodule_GN7V-66200 or Nodule_GN7V-43474 or Nodule_GN7V-48160 or Nodule_GN7V-49717 or Nodule_GN7V-52331.
- Nodule_MNXM97 → Nodule_CPD-674 + Nodule_MNXM15 in the cytosol. Nodule_R_PHENYLALANINE-AMMONIA-LYASE-RXN_c, encoded by Nodule_GN7V-43974 or Nodule_GN7V-44073 or Nodule_GN7V-49999 or Nodule_GN7V-53008 or Nodule_GN7V-55390 or Nodule_GN7V-61343 or Nodule_GN7V-63379 or Nodule_GN7V-63870.
- Nodule_ATP + Nodule_MNXM76 + Nodule_TYR-tRNAs → Nodule_AMP + Nodule_Charged-TYR-tRNAs + Nodule_PPI in the cytosol. Nodule_R_TYROSINE--TRNA-LIGASE-RXN_c, encoded by Nodule_GN7V-44563 or Nodule_GN7V-48437 or Nodule_GN7V-52011 or Nodule_GN7V-53270 or Nodule_GN7V-58980.
- Nodule_ATP + Nodule_CYTIDINE → Nodule_ADP + Nodule_CMP + Nodule_MNXM1 in the cytosol. Nodule_R_CYTIKIN-RXN_c, no gene assigned.
- Nodule_ATP + Nodule_PYRIDOXAL → Nodule_ADP + Nodule_MNXM1 + Nodule_PYRIDOXAL_PHOSPHATE in the cytosol. Nodule_R_PYRIDOXKIN-RXN_c, encoded by Nodule_GN7V-42051 or Nodule_GN7V-57000.
- Nodule_P-COUMAROYL-COA + Nodule_QUINATE → Nodule_4-COUMAROYLQUINATE + Nodule_CO-A in the cytosol. Nodule_R_RXN-2601_c, encoded by Nodule_GN7V-64351 or Nodule_GN7V-53575 or Nodule_GN7V-64695 or Nodule_GN7V-65910 or Nodule_GN7V-66526.
- Nodule_ATP + Nodule_CPD-13612 → Nodule_ADP + Nodule_CPD-649 + Nodule_MNXM1 in the cytosol. Nodule_R_SPHINGANINE-KINASE-RXN_c, encoded by Nodule_GN7V-52514 or Nodule_GN7V-57887 or Nodule_GN7V-64171 or Nodule_GN7V-53808 or Nodule_GN7V-44325 or Nodule_GN7V-54202.
- Nodule_CPD-649 → Nodule_PALMITALDEHYDE + Nodule_PHOSPHORYL-ETHANOLAMINE in the cytosol. Nodule_R_SPHINGANINE-1-PHOSPHATE-ALDOLASE-RXN_c, encoded by Nodule_GN7V-52056 or Nodule_GN7V-60410 or Nodule_GN7V-51277.
- Nodule_ATP + Nodule_GUANOSINE → Nodule_ADP + Nodule_GMP + Nodule_MNXM1 in the cytosol. Nodule_R_GUANOSINEKIN-RXN_c, no gene assigned.
- Nodule_GDP-D-GLUCOSE ⇌ Nodule_GDP-MANNOSE in the cytosol. Nodule_R_RXN4FS-14_c, no gene assigned.
- Nodule_GDP-MANNOSE ⇌ Nodule_GDP-L-GALACTOSE in the cytosol. Nodule_R_RXN-1882_c, encoded by Nodule_GN7V-41117 or Nodule_GN7V-48922 or Nodule_GN7V-53540 or Nodule_GN7V-54869 or Nodule_GN7V-61321.
- Nodule_CPD-7078 ⇌ Nodule_GDP-L-GALACTOSE in the cytosol. Nodule_R_RXN-7772_c, encoded by Nodule_GN7V-61321 or Nodule_GN7V-48922 or Nodule_GN7V-54869 or Nodule_GN7V-53540 or Nodule_GN7V-41117.
- Nodule_GDP-L-GALACTOSE + Nodule_MNXM721 → Nodule_CPDQT-4 + Nodule_GDP-MANNOSE in the cytosol. Nodule_R_RXN4FS-12_c, encoded by Nodule_GN7V-42813 or Nodule_GN7V-60188 or Nodule_GN7V-53871 or Nodule_GN7V-53190.
- Nodule_GDP-MANNOSE → Nodule_CPD-7078 in the cytosol. Nodule_R_RXN-7771_c, encoded by Nodule_GN7V-61321 or Nodule_GN7V-48922 or Nodule_GN7V-54869 or Nodule_GN7V-53540 or Nodule_GN7V-41117.
- Nodule_GDP-L-GALACTOSE + Nodule_GLC-1-P → Nodule_CPDQT-4 + Nodule_GDP-D-GLUCOSE in the cytosol. Nodule_R_RXN4FS-13_c, encoded by Nodule_GN7V-42813 or Nodule_GN7V-60188 or Nodule_GN7V-53871 or Nodule_GN7V-53190.
- Nodule_1-L-MYO-INOSITOL-1-P + Nodule_ATP → Nodule_ADP + Nodule_D-MYO-INOSITOL-34-BISPHOSPHATE + Nodule_MNXM1 in the cytosol. Nodule_R_RXN-7202_c, no gene assigned.
- Nodule_ATP + Nodule_D-MYO-INOSITOL-34-BISPHOSPHATE → Nodule_ADP + Nodule_CPD-6681 + Nodule_MNXM1 in the cytosol. Nodule_R_RXN-7203_c, no gene assigned.
- Nodule_ATP + Nodule_CPD-6681 → Nodule_ADP + Nodule_CPD-178 + Nodule_MNXM1 in the cytosol. Nodule_R_RXN-7204_c, encoded by Nodule_GN7V-57098 or Nodule_GN7V-43154 or Nodule_GN7V-49159 or Nodule_GN7V-42482 or Nodule_GN7V-60221 or Nodule_GN7V-40928.
- Nodule_ATP + Nodule_CPD-178 → Nodule_ADP + Nodule_CPD-1107 + Nodule_MNXM1 in the cytosol. Nodule_R_2.7.1.134-RXN_c, encoded by Nodule_GN7V-55667 or Nodule_GN7V-43154 or Nodule_GN7V-40928 or Nodule_GN7V-52758 or Nodule_GN7V-41138 or Nodule_GN7V-42482 or Nodule_GN7V-49159 or Nodule_GN7V-57098 or Nodule_GN7V-60221.
- Nodule_GLC-1-P ⇌ Nodule_GLC-6-P in the cytosol. Nodule_R_PHOSPHOGLUCMUT-RXN_c, encoded by Nodule_GN7V-50206 or Nodule_GN7V-55679.
- Nodule_GLC-1-P ⇌ Nodule_CPD-448 in the cytosol. Nodule_R_RXN-10639_c, no gene assigned.
- Nodule_CPD-448 → Nodule_GLC-6-P in the cytosol. Nodule_R_BETA-PHOSPHOGLUCOMUTASE-RXN_c, no gene assigned.
- Nodule_GLC-1-P ⇌ Nodule_D-glucopyranose-6-phosphate in the cytosol. Nodule_R_RXN66-532_c, encoded by Nodule_GN7V-46012 or Nodule_GN7V-56203 or Nodule_GN7V-55052 or Nodule_GN7V-42682 or Nodule_GN7V-54652 or Nodule_GN7V-42395 or Nodule_GN7V-59945 or Nodule_GN7V-50206 or Nodule_GN7V-55679.
- Nodule_D-glucopyranose-6-phosphate → Nodule_1-L-MYO-INOSITOL-1-P in the cytosol. Nodule_R_MYO-INOSITOL-1-PHOSPHATE-SYNTHASE-RXN_c, encoded by Nodule_GN7V-47587 or Nodule_GN7V-55730 or Nodule_GN7V-60501 or Nodule_GN7V-61214.
- Nodule_D-glucopyranose-6-phosphate → Nodule_FRUCTOSE-6P in the cytosol. Nodule_R_RXN-13720_c, encoded by Nodule_GN7V-56508 or Nodule_GN7V-61950 or Nodule_GN7V-49500 or Nodule_GN7V-43227 or Nodule_GN7V-59974 or Nodule_GN7V-58754 or Nodule_GN7V-47550 or Nodule_GN7V-46849.
- Nodule_ALPHA-GLC-6-P + Nodule_CPD-12575 → Nodule_MNXM1 + Nodule_TREHALOSE-6P + Nodule_UDP in the cytosol. Nodule_R_TREHALOSE6PSYN-RXN_c, encoded by Nodule_GN7V-41627 or Nodule_GN7V-44922 or Nodule_GN7V-46727 or Nodule_GN7V-46872 or Nodule_GN7V-48141 or Nodule_GN7V-49057 or Nodule_GN7V-49305 or Nodule_GN7V-51285 or Nodule_GN7V-51498 or Nodule_GN7V-53306 or Nodule_GN7V-54424 or Nodule_GN7V-55226 or Nodule_GN7V-58279 or Nodule_GN7V-59047 or Nodule_GN7V-60154 or Nodule_GN7V-62307 or Nodule_GN7V-63206 or Nodule_GN7V-63784 or Nodule_GN7V-64130 or Nodule_GN7V-64272 or Nodule_GN7V-64474.
- Nodule_CPD-12575 → Nodule_CPD-663 + Nodule_MNXM2 in the cytosol. Nodule_R_UDP-GLUCOSE-46-DEHYDRATASE-RXN_c, encoded by Nodule_GN7V-58243 or Nodule_GN7V-51777 or Nodule_GN7V-51058 or Nodule_GN7V-44821 or Nodule_GN7V-62664 or Nodule_GN7V-61287 or Nodule_GN7V-43432 or Nodule_GN7V-52732 or Nodule_GN7V-57008.
- Nodule_MANNOSE-6P → Nodule_MNXM721 in the cytosol. Nodule_R_PHOSMANMUT-RXN_c, encoded by Nodule_GN7V-42682 or Nodule_GN7V-54652 or Nodule_GN7V-42395 or Nodule_GN7V-60768 or Nodule_GN7V-63967.
- Nodule_ALPHA-GLC-6-P → Nodule_FRUCTOSE-6P in the cytosol. Nodule_R_RXN-6182_c, no gene assigned.
- Nodule_ATP + Nodule_MEVALONATE → Nodule_ADP + Nodule_CPD-499 + Nodule_MNXM1 in the cytosol. Nodule_R_MEVALONATE-KINASE-RXN_c, encoded by Nodule_GN7V-55251 or Nodule_GN7V-59296.
- Nodule_GLYCEROL-3P + Nodule_Ubiquinones → Nodule_DIHYDROXY-ACETONE-PHOSPHATE + Nodule_Ubiquinols in the cytosol. Nodule_R_RXN0-5258_c, encoded by Nodule_GN7V-48990 or Nodule_GN7V-63767 or Nodule_GN7V-53382.
- Nodule_GLYCEROL-3P + Nodule_Ubiquinones → Nodule_DIHYDROXY-ACETONE-PHOSPHATE + Nodule_Ubiquinols in the cytosol. Nodule_R_RXN0-5260_c, encoded by Nodule_GN7V-63767 or Nodule_GN7V-53382 or Nodule_GN7V-48990.
- Nodule_MNXM275 ⇌ Nodule_MNXM126 in the cytosol. Nodule_R_3PGAREARR-RXN_c, encoded by Nodule_GN7V-41742 or Nodule_GN7V-62483 or Nodule_GN7V-45448.
- Nodule_MNXM275 ⇌ Nodule_MNXM126 in the cytosol. Nodule_R_RXN-15513_c, encoded by Nodule_GN7V-53740 or Nodule_GN7V-64313 or Nodule_GN7V-57453 or Nodule_GN7V-52938 or Nodule_GN7V-59827 or Nodule_GN7V-47764 or Nodule_GN7V-47034 or Nodule_GN7V-62483 or Nodule_GN7V-41742 or Nodule_GN7V-64842 or Nodule_GN7V-66208.
- Nodule_ATP + Nodule_CPD-505 → Nodule_ADP + Nodule_CPD-1107 + Nodule_MNXM1 in the cytosol. Nodule_R_2.7.1.140-RXN_c, no gene assigned.
- Nodule_CPD-505 → Nodule_CPD-506 in the cytosol. Nodule_R_RXN-10956_c, encoded by Nodule_GN7V-49159 or Nodule_GN7V-60221.
- Nodule_ATP + Nodule_MNXM460 → Nodule_ADP + Nodule_DIHYDROXY-ACETONE-PHOSPHATE + Nodule_MNXM1 in the cytosol. Nodule_R_GLYCERONE-KINASE-RXN_c, encoded by Nodule_GN7V-50657 or Nodule_GN7V-66768 or Nodule_GN7V-53376 or Nodule_GN7V-60336.
- Root_MAL + Root_NAD → Root_NADH + Root_OXALACETIC_ACID + Root_PROTON in the cytosol. Root_R_MAL-DEH-GLYOX-RXN_c, encoded by Root_GN7V-51674 or Root_GN7V-60222 or Root_GN7V-55246.
- Root_MAL + Root_NAD → Root_NADH + Root_OXALACETIC_ACID + Root_PROTON in the cytosol. Root_R_RXN-13408_c, encoded by Root_GN7V-43515 or Root_GN7V-64411.
- Leave_OXYGEN-MOLECULE + Leave_SPERMIDINE + Leave_WATER → Leave_CPD-6082 + Leave_HYDROGEN-PEROXIDE + Leave_PUTRESCINE in the cytosol. Leave_R_RXN-12089_c, encoded by Leave_GN7V-57491 or Leave_GN7V-57836 or Leave_GN7V-59157 or Leave_GN7V-56338 or Leave_GN7V-44932 or Leave_GN7V-43756 or Leave_GN7V-49764 or Leave_GN7V-60976 or Leave_GN7V-60836 or Leave_GN7V-47911 or Leave_GN7V-53484 or Leave_GN7V-41254 or Leave_GN7V-53025 or Leave_GN7V-40510 or Leave_GN7V-58466 or Leave_GN7V-46016 or Leave_GN7V-62231 or Leave_GN7V-59659 or Leave_GN7V-48571 or Leave_GN7V-60367 or Leave_GN7V-59372 or Leave_GN7V-64417.
- Leave_CPD-6082 + Leave_NAD + Leave_WATER → Leave_B-ALANINE + Leave_NADH + 2 Leave_PROTON in the cytosol. Leave_R_RXN-12332_c, encoded by Leave_GN7V-50376 or Leave_GN7V-48797.
- Leave_2-KETO-GLUTARAMATE + Leave_WATER → Leave_2-KETOGLUTARATE + Leave_AMMONIUM in the cytosol. Leave_R_RXN-13072_c, no gene assigned.
- Leave_DUDP + Leave_WATER → Leave_DUMP + Leave_PROTON + Leave_Pi in the cytosol. Leave_R_RXN-14220_c, no gene assigned.
- Leave_ATP + Leave_WATER → Leave_ADP + Leave_PROTON + Leave_Pi in the cytosol. Leave_R_RXN-14455_c, encoded by Leave_GN7V-64328 or Leave_GN7V-63763 or Leave_GN7V-59912 or Leave_GN7V-41546 or Leave_GN7V-57903 or Leave_GN7V-59410 or Leave_GN7V-43329 or Leave_GN7V-44929 or Leave_GN7V-43906 or Leave_GN7V-57721 or Leave_GN7V-48088.
- Leave_SUCROSE + Leave_WATER → Leave_ALPHA-GLUCOSE + Leave_BETA-D-FRUCTOSE in the cytosol. Leave_R_RXN-1461_c, encoded by Leave_GN7V-64654 or Leave_GN7V-64800 or Leave_GN7V-65382 or Leave_GN7V-65484 or Leave_GN7V-65620 or Leave_GN7V-65687 or Leave_GN7V-66198 or Leave_GN7V-66205 or Leave_GN7V-66635 or Leave_GN7V-66689.
- Leave_ALPHA-GLUCOSE + Leave_ATP → Leave_ADP + Leave_ALPHA-GLC-6-P + Leave_PROTON in the cytosol. Leave_R_RXN-1685_c, no gene assigned.
- Leave_ALPHA-GLC-6-P ⇌ Leave_GLC-6-P in the cytosol. Leave_R_GLUCOSE-6-PHOSPHATE-1-EPIMERASE-RXN_c, encoded by Leave_GN7V-64688 or Leave_GN7V-64791 or Leave_GN7V-65614 or Leave_GN7V-42137 or Leave_GN7V-42636 or Leave_GN7V-43451 or Leave_GN7V-43818 or Leave_GN7V-48477 or Leave_GN7V-51142 or Leave_GN7V-53247 or Leave_GN7V-54964 or Leave_GN7V-55315 or Leave_GN7V-56609 or Leave_GN7V-57634 or Leave_GN7V-62995.
- Leave_GLC-6-P ⇌ Leave_FRUCTOSE-6P in the cytosol. Leave_R_PGLUCISOM-RXN_c, encoded by Leave_GN7V-56508 or Leave_GN7V-49500 or Leave_GN7V-43227 or Leave_GN7V-59974 or Leave_GN7V-47550.
- Leave_MANNOSE-6P ⇌ Leave_FRUCTOSE-6P in the cytosol. Leave_R_MANNPISOM-RXN_c, encoded by Leave_GN7V-44271 or Leave_GN7V-50314 or Leave_GN7V-50721 or Leave_GN7V-62188.
- Leave_CPD-12575 + Leave_FRUCTOSE-6P → Leave_PROTON + Leave_SUCROSE-6P + Leave_UDP in the cytosol. Leave_R_SUCROSE-PHOSPHATE-SYNTHASE-RXN_c, encoded by Leave_GN7V-41025 or Leave_GN7V-49679 or Leave_GN7V-51859 or Leave_GN7V-55512 or Leave_GN7V-56420 or Leave_GN7V-58914 or Leave_GN7V-60332.
- Leave_SUCROSE-6P + Leave_WATER → Leave_Pi + Leave_SUCROSE in the cytosol. Leave_R_SUCROSE-PHOSPHATASE-RXN_c, encoded by Leave_GN7V-42351 or Leave_GN7V-49921 or Leave_GN7V-57854.
- 0.25 Leave_ATP + Leave_SUCROSE + 0.25 Root_ATP → 0.25 Leave_ADP + 0.25 Leave_PROTON + 0.25 Leave_Pi + 0.25 Root_ADP + 0.25 Root_PROTON + 0.25 Root_Pi + Root_SUCROSE in the cytosol. TSR_SUCROSE, no gene assigned.